A KEGG organism pathway
Organism: Mammaliicoccus stepanovicii (Prokaryotes > Bacteria > Bacilli > Mammaliicoccus)
Derived from the reference map by orthology, which does not show that the pathway is active here.

Reaction sequence 1:
Step 1: D-Fructose 6-phosphate => D-Glucosamine 6-phosphate. L-Glutamine + D-Fructose 6-phosphate <=> L-Glutamate + D-Glucosamine 6-phosphate (R00768, EC 2.6.1.16). Catalysed by glutamine---fructose-6-phosphate transaminase (isomerizing): glmS (SAMEA4384403_0368).
Step 2: D-Glucosamine 6-phosphate => alpha-D-Glucosamine 1-phosphate. alpha-D-Glucosamine 1-phosphate <=> D-Glucosamine 6-phosphate (R02060, EC 5.4.2.10). Catalysed by phosphoglucosamine mutase: glmM (SAMEA4384403_0366).
Step 3: alpha-D-Glucosamine 1-phosphate => N-Acetyl-alpha-D-glucosamine 1-phosphate. Acetyl-CoA + alpha-D-Glucosamine 1-phosphate <=> CoA + N-Acetyl-alpha-D-glucosamine 1-phosphate (R05332, EC 2.3.1.157). Catalysed by bifunctional UDP-N-acetylglucosamine pyrophosphorylase / glucosamine-1-phosphate N-acetyltransferase: glmU (SAMEA4384403_2378).
Step 4: N-Acetyl-alpha-D-glucosamine 1-phosphate => UDP-N-acetyl-alpha-D-glucosamine. UTP + N-Acetyl-alpha-D-glucosamine 1-phosphate <=> Diphosphate + UDP-N-acetyl-alpha-D-glucosamine (R00416, EC 2.7.7.23). Catalysed by bifunctional UDP-N-acetylglucosamine pyrophosphorylase / glucosamine-1-phosphate N-acetyltransferase: glmU.
Step 5: UDP-N-acetyl-alpha-D-glucosamine => UDP-N-acetyl-3-(1-carboxyvinyl)-D-glucosamine. Phosphoenolpyruvate + UDP-N-acetyl-alpha-D-glucosamine <=> UDP-N-acetyl-3-(1-carboxyvinyl)-D-glucosamine + Orthophosphate (R00660, EC 2.5.1.7). Catalysed by UDP-N-acetylglucosamine 1-carboxyvinyltransferase: murA2 (SAMEA4384403_0630), murA (SAMEA4384403_0655).
Step 6: UDP-N-acetyl-3-(1-carboxyvinyl)-D-glucosamine => UDP-N-acetylmuramate. UDP-N-acetylmuramate + NAD+ <=> UDP-N-acetyl-3-(1-carboxyvinyl)-D-glucosamine + NADH + H+ (R03191, EC 1.3.1.98). Catalysed by UDP-N-acetylmuramate dehydrogenase: murB (SAMEA4384403_2079). Alternatively: UDP-N-acetylmuramate + NADP+ <=> UDP-N-acetyl-3-(1-carboxyvinyl)-D-glucosamine + NADPH + H+ (R03192, EC 1.3.1.98). Catalysed by UDP-N-acetylmuramate dehydrogenase: murB.

Reaction sequence 2:
Step 1: alpha-D-Glucose => alpha-D-Glucose 6-phosphate. ATP + alpha-D-Glucose <=> ADP + alpha-D-Glucose 6-phosphate (R01786, EC 2.7.1.2). Catalysed by glucokinase: glcA_2 (SAMEA4384403_1224).
Step 2: alpha-D-Glucose 6-phosphate => D-Glucose 1-phosphate. D-Glucose 1-phosphate <=> alpha-D-Glucose 6-phosphate (R00959, EC 5.4.2.2). Catalysed by phosphoglucomutase: pgcA (SAMEA4384403_1795).
Step 3: D-Glucose 1-phosphate => UDP-glucose. UTP + D-Glucose 1-phosphate <=> Diphosphate + UDP-glucose (R00289, EC 2.7.7.9). Catalysed by UTP--glucose-1-phosphate uridylyltransferase: galU (SAMEA4384403_1796).

Reaction sequence 3:
Step 1: UDP-N-acetyl-alpha-D-glucosamine <=> UDP-N-acetyl-D-mannosamine (R00420, EC 5.1.3.14). Catalysed by UDP-N-acetylglucosamine 2-epimerase (non-hydrolysing): mnaA (SAMEA4384403_0644).
Step 2: UDP-N-acetyl-D-mannosamine => UDP-N-acetyl-D-mannosaminouronate. UDP-N-acetyl-D-mannosamine + 2 NAD+ + H2O <=> UDP-N-acetyl-D-mannosaminouronate + 2 NADH + 2 H+ (R03317, EC 1.1.1.336). Catalysed by UDP-N-acetyl-D-mannosaminuronic acid dehydrogenase: ywqF (SAMEA4384403_1794).

Further reactions:
* D-Fructose 6-phosphate <=> D-Mannose 6-phosphate. D-Mannose 6-phosphate <=> D-Fructose 6-phosphate (R00772, EC 5.3.1.8). Catalysed by mannose-6-phosphate isomerase: manA (SAMEA4384403_0590).
* UDP-glucose <=> UDP-alpha-D-galactose (R00291, EC 5.1.3.2). Catalysed by UDP-glucose 4-epimerase: galE (SAMEA4384403_2204).
* alpha-D-Glucose 6-phosphate <=> D-Fructose 6-phosphate (R13199, EC 5.3.1.9). Catalysed by glucose-6-phosphate isomerase: pgi (SAMEA4384403_1898).
* D-Fructose => D-Fructose 6-phosphate. ATP + D-Fructose <=> ADP + D-Fructose 6-phosphate (R00760, EC 2.7.1.4). Catalysed by fructokinase: glcA_1 (SAMEA4384403_0431).

The pathway described above: Biosynthesis of nucleotide sugars - Mammaliicoccus stepanovicii
KEGG pathway sste01250
Class: Pathway map

Modules complete in this genome:
* UDP-Glc biosynthesis, Glc => UDP-Glc (M00549)
* UDP-GlcNAc biosynthesis, prokaryotes, Fru-6P => UDP-GlcNAc (M00909)
* UDP-MurNAc biosynthesis, Fru-6P => UDP-MurNAc (M00995)
* UDP-ManNAcA biosynthesis, UDP-GlcNAc => UDP-ManNAcA (M01014)
